One subsystem of AGORA2 Ruminococcaceae nov ERR1203965, a genome-scale metabolic model of Ruminococcaceae nov ERR1203965, version 2.01: 21 reactions and 24 genes.

- Acetaldehyde + Water + Nicotinamide adenine dinucleotide → Acetate + 2 proton + Nicotinamide adenine dinucleotide - reduced in the cytosol. Aldehyde Dehydrogenase (Acetaldehyde, NAD) (EC 1.2.1.3, 1.2.1.5), encoded by ERR1203965.contigs.RAST.CDS.29.
- D-Glycerate 2-phosphate ⇌ Water + Phosphoenolpyruvate in the cytosol. Enolase (EC 4.2.1.11), encoded by ERR1203965.contigs.RAST.CDS.1368.
- ADP + proton + Phosphoenolpyruvate → ATP + Pyruvate in the cytosol. Pyruvate Kinase (EC 2.7.1.40), encoded by ERR1203965.contigs.RAST.CDS.2129 or ERR1203965.contigs.RAST.CDS.2577.
- L-lactate + Nicotinamide adenine dinucleotide ⇌ proton + Nicotinamide adenine dinucleotide - reduced + Pyruvate in the cytosol. L-Lactate Dehydrogenase (EC 1.1.1.27), encoded by ERR1203965.contigs.RAST.CDS.2999 or ERR1203965.contigs.RAST.CDS.1224 or ERR1203965.contigs.RAST.CDS.2600.
- ATP + hydrogenphosphate + Pyruvate → AMP + proton + Phosphoenolpyruvate + Diphosphate in the cytosol. Pyruvate,phosphate dikinase. (EC 2.7.9.1), encoded by ERR1203965.contigs.RAST.CDS.838.
- beta D-glucose ⇌ D-glucose in the cytosol. aldose 1-epimerase (glucose), reversible (EC 5.1.3.3), encoded by ERR1203965.contigs.RAST.CDS.2099.
- ATP + D-glucose → ADP + D-Glucose 6-phosphate + proton in the cytosol. Hexokinase (D-Glucose:ATP) (EC 2.7.1.1, 2.7.1.2), encoded by ERR1203965.contigs.RAST.CDS.1783.
- D-Glucose 6-phosphate ⇌ beta-D-glucose 6-phosphate in the cytosol. alpha-D-Glucose 6-phosphate ketol-isomerase (EC 5.3.1.9), encoded by ERR1203965.contigs.RAST.CDS.593.
- beta-D-glucose 6-phosphate ⇌ D-Fructose 6-phosphate in the cytosol. beta-D-Glucose 6-phosphate ketol-isomerase (EC 5.3.1.9), encoded by ERR1203965.contigs.RAST.CDS.593.
- ATP + D-Fructose 6-phosphate → ADP + D-Fructose 1,6-bisphosphate + proton in the cytosol. Phosphofructokinase (EC 2.7.1.11), encoded by ERR1203965.contigs.RAST.CDS.3060 or ERR1203965.contigs.RAST.CDS.2558 or ERR1203965.contigs.RAST.CDS.2003.
- D-Fructose 1,6-bisphosphate ⇌ Dihydroxyacetone phosphate + Glyceraldehyde 3-phosphate in the cytosol. Fructose-Bisphosphate Aldolase (EC 4.1.2.13), encoded by ERR1203965.contigs.RAST.CDS.2002.
- Dihydroxyacetone phosphate ⇌ Glyceraldehyde 3-phosphate in the cytosol. Triose-Phosphate Isomerase (EC 5.3.1.1), encoded by ERR1203965.contigs.RAST.CDS.1365.
- Glyceraldehyde 3-phosphate + Nicotinamide adenine dinucleotide + hydrogenphosphate ⇌ 3-Phospho-D-glyceroyl phosphate + proton + Nicotinamide adenine dinucleotide - reduced in the cytosol. Glyceraldehyde-3-Phosphate Dehydrogenase (EC 1.2.1.12, 1.2.1.59), encoded by ERR1203965.contigs.RAST.CDS.673 or ERR1203965.contigs.RAST.CDS.1216.
- 3-Phospho-D-glycerate + ATP ⇌ 3-Phospho-D-glyceroyl phosphate + ADP in the cytosol. Phosphoglycerate Kinase (EC 2.7.2.3), encoded by ERR1203965.contigs.RAST.CDS.1502 or ERR1203965.contigs.RAST.CDS.1363.
- D-Fructose 1,6-bisphosphate + Water → D-Fructose 6-phosphate + hydrogenphosphate in the cytosol. Fructose-Bisphosphatase (EC 3.1.3.11), encoded by ERR1203965.contigs.RAST.CDS.2177.
- D-Glucose 6-phosphate ⇌ D-Fructose 6-phosphate in the cytosol. Glucose-6-Phosphate Isomerase (EC 5.3.1.9), encoded by ERR1203965.contigs.RAST.CDS.593.
- ATP + D-Glucose 1-phosphate + proton → ADP alpha-D-glucoside(2-) + Diphosphate in the cytosol. glucose-1-phosphate adenylyltransferase (EC 2.7.7.27), encoded by ERR1203965.contigs.RAST.CDS.2946 and ERR1203965.contigs.RAST.CDS.2945.
- ATP + beta D-glucose → ADP + beta-D-glucose 6-phosphate + proton in the cytosol. ATPD-glucose 6-phosphotransferase (EC 2.7.1.1), encoded by ERR1203965.contigs.RAST.CDS.1783.
- ATP + D-Tagatose 6-phosphate → ADP + proton + D-Tagatose 1,6-biphosphate in the cytosol. Phosphofructokinase (EC 2.7.1.11), encoded by ERR1203965.contigs.RAST.CDS.2003 or ERR1203965.contigs.RAST.CDS.3060 or ERR1203965.contigs.RAST.CDS.2558.
- D-Glycerate 2-phosphate ⇌ 3-Phospho-D-glycerate in the cytosol. Phosphoglycerate Mutase (EC 5.4.2.1, 5.4.2.11, 5.4.2.12), encoded by ERR1203965.contigs.RAST.CDS.1366.
- D-Glyceraldehyde + Water + Nicotinamide adenine dinucleotide ⇌ D-glycerate + 2 proton + Nicotinamide adenine dinucleotide - reduced in the cytosol. D-Glyceraldehyde:NAD+ Oxidoreductase Ec:1.2.1.3, encoded by ERR1203965.contigs.RAST.CDS.29.

Genes: ERR1203965.contigs.RAST.CDS.29, ERR1203965.contigs.RAST.CDS.1368, ERR1203965.contigs.RAST.CDS.2002, ERR1203965.contigs.RAST.CDS.2177, ERR1203965.contigs.RAST.CDS.593, ERR1203965.contigs.RAST.CDS.2099, ERR1203965.contigs.RAST.CDS.673, ERR1203965.contigs.RAST.CDS.1216, ERR1203965.contigs.RAST.CDS.2946, ERR1203965.contigs.RAST.CDS.2945, ERR1203965.contigs.RAST.CDS.1783, ERR1203965.contigs.RAST.CDS.2999, ERR1203965.contigs.RAST.CDS.1224, ERR1203965.contigs.RAST.CDS.2600, ERR1203965.contigs.RAST.CDS.3060, ERR1203965.contigs.RAST.CDS.2558, ERR1203965.contigs.RAST.CDS.2003, ERR1203965.contigs.RAST.CDS.1502, ERR1203965.contigs.RAST.CDS.1363, ERR1203965.contigs.RAST.CDS.1366, ERR1203965.contigs.RAST.CDS.838, ERR1203965.contigs.RAST.CDS.2129, ERR1203965.contigs.RAST.CDS.2577, ERR1203965.contigs.RAST.CDS.1365

Subsystem: Glycolysis/gluconeogenesis